Pyrimidine metabolism in Lactiplantibacillus plantarum
Subsystem of Lactobacillus plantarum strain RI-029 (Tjmoutinho/Lactobacillus), a genome-scale metabolic model of Lactiplantibacillus plantarum. It holds 41 reactions and 39 genes.
The model file names no subsystems; reactions are grouped by the subsystem or pathway that their identifiers have in BiGG, VMH, KEGG or MetaCyc, so a group may be only a fragment of its pathway.

1. ATP:CMP phosphotransferase, EC 2.7.4.14, 2.7.4.25
   ATP + CMP + H+ ⇌ ADP + CDP  (cytosol)
   Genes: 1590_._624_._peg_._2202

2. 2'-Deoxycytidine diphosphate:oxidized-thioredoxin 2'-oxidoreductase, EC 1.17.4.1
   CDP + trdrd → H2O + dCDP + trdox  (cytosol)
   Genes: 1590_._624_._peg_._1040 and 1590_._624_._peg_._1041 and 1590_._624_._peg_._1927

3. ATP:dCDP phosphotransferase, EC 2.7.4.6
   ATP + dCDP ⇌ ADP + dCTP  (cytosol)
   Genes: 1590_._624_._peg_._988

4. ATP:dCMP phosphotransferase, EC 2.7.4.14, 2.7.4.25
   ATP + H+ + dCMP ⇌ ADP + dCDP  (cytosol)
   Genes: 1590_._624_._peg_._2202

5. NADPH:oxidized-thioredoxin oxidoreductase, EC 1.6.4.5, 1.8.1.9
   NADPH + H+ + trdox ⇌ NADP + trdrd  (cytosol)
   Genes: 1590_._624_._peg_._2695 or 1590_._624_._peg_._293

6. 2'-Deoxyuridine 5'-triphosphate:oxydized-thioredoxin 2'-oxidoreductase, EC 1.17.4.2
   CTP + trdrd → H2O + dCTP + trdox  (cytosol)
   Genes: 1590_._624_._peg_._2398

7. 2'-Deoxyuridine 5'-triphosphate:oxydized-thioredoxin 2'-oxidoreductase, EC 1.17.4.2
   UTP + trdrd → H2O + dUTP + trdox  (cytosol)
   Genes: 1590_._624_._peg_._2398

8. ATP:dUDP phosphotransferase, EC 2.7.4.6
   ATP + dUDP ⇌ ADP + dUTP  (cytosol)
   Genes: 1590_._624_._peg_._988

9. dUTP nucleotidohydrolase, EC 3.6.1.19, 3.6.1.23
   H2O + dUTP → PPi + 2 H+ + dUMP  (cytosol)
   Genes: 1590_._624_._peg_._1063 or 1590_._624_._peg_._1775

10. ATP:deoxyuridine 5'-phosphotransferase, EC 2.7.1.21
   ATP + Deoxyuridine ⇌ ADP + H+ + dUMP  (cytosol)
   Genes: 1590_._624_._peg_._1217

11. ATP:dUMP phosphotransferase, EC 2.7.4.4, 2.7.4.9
   ATP + H+ + dUMP ⇌ ADP + dUDP  (cytosol)
   Genes: 1590_._624_._peg_._606

12. 5,10-Methylenetetrahydrofolate:dUMP C-methyltransferase, EC 2.1.1.45
   5-10-Methylenetetrahydrofolate + dUMP → dTMP + Dihydrofolate  (cytosol)
   Genes: 1590_._624_._peg_._2213

13. ATP:thymidine 5'-phosphotransferase, EC 2.7.1.21
   ATP + Thymidine ⇌ ADP + H+ + dTMP  (cytosol)
   Genes: 1590_._624_._peg_._1217

14. ATP:dTMP phosphotransferase, EC 2.7.4.12, 2.7.4.13, 2.7.4.9
   ATP + H+ + dTMP ⇌ ADP + dTDP  (cytosol)
   Genes: 1590_._624_._peg_._1032

15. ATP:dTDP phosphotransferase, EC 2.7.4.6
   ATP + dTDP ⇌ ADP + TTP  (cytosol)
   Genes: 1590_._624_._peg_._988

16. 2'-Deoxyuridine 5'-diphosphate:oxidized-thioredoxin 2'-oxidoreductase, EC 1.17.4.1
   UDP + trdrd → H2O + dUDP + trdox  (cytosol)
   Genes: 1590_._624_._peg_._1040 and 1590_._624_._peg_._1041 and 1590_._624_._peg_._1927

17. ATP:CDP phosphotransferase, EC 2.7.4.6
   ATP + CDP ⇌ ADP + CTP  (cytosol)
   Genes: 1590_._624_._peg_._988

18. UTP:ammonia ligase(ADP-forming), EC 6.3.4.2
   ATP + NH3 + UTP ⇌ ADP + Phosphate + CTP + 2 H+  (cytosol)
   Genes: 1590_._624_._peg_._1446 or 1590_._624_._peg_._2022

19. dCMP aminohydrolase, EC 3.5.4.12
   H2O + H+ + dCMP → NH3 + dUMP  (cytosol)
   Genes: 1590_._624_._peg_._2883

20. Orotidine-5'-phosphate:diphosphate phospho-alpha-D-ribosyl-transferase, EC 2.4.2.10
   PRPP + Orotate → PPi + H+ + Orotidylic acid  (cytosol)
   Genes: 1590_._624_._peg_._1945 or 1590_._624_._peg_._157

21. orotidine-5'-phosphate carboxy-lyase (UMP-forming), EC 4.1.1.23
   H+ + Orotidylic acid → CO2 + UMP  (cytosol)
   Genes: 1590_._624_._peg_._1946

22. GTP:uridine 5'-phosphotransferase, EC 2.7.1.48
   GTP + Uridine ⇌ GDP + H+ + UMP  (cytosol)
   Genes: 1590_._624_._peg_._2557

23. ATP:UMP phosphotransferase, EC 2.7.4.14, 2.7.4.22, 2.7.4.4
   ATP + H+ + UMP ⇌ ADP + UDP  (cytosol)
   Genes: 1590_._624_._peg_._2280 or 1590_._624_._peg_._606

24. ATP:uridine 5'-phosphotransferase, EC 2.7.1.48
   ATP + Uridine ⇌ ADP + H+ + UMP  (cytosol)
   Genes: 1590_._624_._peg_._2557

25. ITP:uridine 5'-phosphotransferase, EC 2.7.1.48
   ITP + Uridine ⇌ H+ + IDP + UMP  (cytosol)
   Genes: 1590_._624_._peg_._2557

26. ITP:cytidine 5'-phosphotransferase, EC 2.7.1.48
   ITP + Cytidine ⇌ CMP + H+ + IDP  (cytosol)
   Genes: 1590_._624_._peg_._2202

27. (S)-Dihydroorotate amidohydrolase, EC 3.5.2.3
   H2O + S-Dihydroorotate ⇌ H+ + N-Carbamoyl-L-aspartate  (cytosol)
   Genes: 1590_._624_._peg_._1950

28. GTP:cytidine 5'-phosphotransferase, EC 2.7.1.-, 2.7.1.48
   GTP + Cytidine ⇌ GDP + CMP + H+  (cytosol)
   Genes: 1590_._624_._peg_._2557

29. 2',3'-Cyclic CMP 3'-nucleotidohydrolase, EC 3.1.4.16
   H2O + 2',3'-Cyclic CMP → H+ + 3'-CMP  (cytosol)
   Genes: 1590_._624_._peg_._1769

30. 5,6-Dihydrouracil:NAD+ oxidoreductase, EC 1.3.1.1
   NAD + Hydrouracil ⇌ NADH + H+ + Uracil  (cytosol)
   Genes: 1590_._624_._peg_._1803

31. uracil hydro-lyase (adding D-ribose 5-phosphate;pseudouridine-5'-phosphate-forming), EC 3.2.-.-, 4.2.1.70
   Uracil + ribose-5-phosphate → H2O + Pseudouridine 5'-phosphate  (cytosol)
   Genes: 1590_._624_._peg_._1557 and 1590_._624_._peg_._2197 and 1590_._624_._peg_._831

32. UMP:diphosphate phospho-alpha-D-ribosyltransferase, EC 2.4.2.9
   Uracil + PRPP → PPi + H+ + UMP  (cytosol)
   Genes: (1590_._624_._peg_._1952 or 1590_._624_._peg_._832) and 1590_._624_._peg_._1212

33. Uridine:phosphate alpha-D-ribosyltransferase, EC 2.4.2.2, 2.4.2.3
   Phosphate + Uridine ⇌ Uracil + Ribose 1-phosphate  (cytosol)
   Genes: 1590_._624_._peg_._1096

34. 2',3'-Cyclic UMP 3'-nucleotidohydrolase, EC 3.1.4.16
   H2O + 2',3'-Cyclic UMP → H+ + 3'-UMP  (cytosol)
   Genes: 1590_._624_._peg_._1769

35. hydrogen-carbonate:L-glutamine amido-ligase (ADP-forming, carbamate-phosphorylating), EC 6.3.5.5
   H2O + 2 ATP + L-Glutamine + H2CO3 → 2 ADP + Phosphate + L-Glutamate + 2 H+ + Carbamoylphosphate  (cytosol)
   Genes: (1590_._624_._peg_._1948 or 1590_._624_._peg_._320 or 1590_._624_._peg_._834) and (1590_._624_._peg_._1949 or 1590_._624_._peg_._319 or 1590_._624_._peg_._833)

36. Carbamoyl-phosphate:L-aspartate carbamoyltransferase, EC 2.1.3.2
   L-Aspartate + Carbamoylphosphate → Phosphate + H+ + N-Carbamoyl-L-aspartate  (cytosol)
   Genes: 1590_._624_._peg_._1951

37. ATP:cytidine 5'-phosphotransferase, EC 2.7.1.-, 2.7.1.213, 2.7.1.48
   ATP + Cytidine ⇌ ADP + CMP + H+  (cytosol)
   Genes: 1590_._624_._peg_._2557

38. 5,6-Dihydrothymine:NAD+ oxidoreductase, EC 1.3.1.1
   NAD + Dihydrothymine ⇌ NADH + H+ + Thymine  (cytosol)
   Genes: 1590_._624_._peg_._1803

39. ATP:UDP phosphotransferase, EC 2.7.4.6
   ATP + UDP ⇌ ADP + UTP  (cytosol)
   Genes: 1590_._624_._peg_._988

40. UTP:L-glutamine amido-ligase (ADP-forming), EC 6.3.4.2
   H2O + ATP + L-Glutamine + UTP → ADP + Phosphate + L-Glutamate + CTP + 2 H+  (cytosol)
   Genes: 1590_._624_._peg_._1446 or 1590_._624_._peg_._2022

41. UTP:cytidine 5'-phosphotransferase, EC 2.7.1.48
   UTP + Cytidine ⇌ UDP + CMP + H+  (cytosol)
   Genes: 1590_._624_._peg_._2557

Genes: 1590_._624_._peg_._2202, 1590_._624_._peg_._988, 1590_._624_._peg_._2398, 1590_._624_._peg_._1946, 1590_._624_._peg_._2883, 1590_._624_._peg_._1945, 1590_._624_._peg_._157, 1590_._624_._peg_._1950, 1590_._624_._peg_._2557, 1590_._624_._peg_._1769, 1590_._624_._peg_._1217, 1590_._624_._peg_._1803, 1590_._624_._peg_._1557, 1590_._624_._peg_._2197, 1590_._624_._peg_._831, 1590_._624_._peg_._1952, 1590_._624_._peg_._832, 1590_._624_._peg_._1212, 1590_._624_._peg_._1446, 1590_._624_._peg_._2022, 1590_._624_._peg_._1951, 1590_._624_._peg_._1948, 1590_._624_._peg_._320, 1590_._624_._peg_._834, 1590_._624_._peg_._1949, 1590_._624_._peg_._319, 1590_._624_._peg_._833, 1590_._624_._peg_._1096, 1590_._624_._peg_._606, 1590_._624_._peg_._1040, 1590_._624_._peg_._1041, 1590_._624_._peg_._1927, 1590_._624_._peg_._2280, 1590_._624_._peg_._1063, 1590_._624_._peg_._1775, 1590_._624_._peg_._1032, 1590_._624_._peg_._2695, 1590_._624_._peg_._293, 1590_._624_._peg_._2213